GCA_000012845.1 (dienerlab/2026_strain_course): purine nucleobases degradation II (anaerobic)
Organism: an organism or community that the file does not name
10 reactions and 7 genes.

reaction | equation | compartment | EC | gene rule | PMID
rxn00173_c0: acetyl-CoA:phosphate acetyltransferase | Phosphate + Acetyl-CoA ⇌ CoA + Acetylphosphate | cytosol | 2.3.1.8 | CP000140_1_3400 | -
rxn00225_c0: ATP:acetate phosphotransferase | ATP + Acetate ⇌ ADP + Acetylphosphate | cytosol | 2.7.2.1 | CP000140_1_3401 or CP000140_1_3615 | -
rxn00907_c0: 5,10-methylenetetrahydrofolate:NADP+ oxidoreductase | NADP + 5-10-Methylenetetrahydrofolate ⇌ NADPH + 5-10-Methenyltetrahydrofolate | cytosol | 1.5.1.5 | CP000140_1_220 | -
rxn01211_c0: 5,10-Methenyltetrahydrofolate 5-hydrolase(decyclizing) | H2O + 5-10-Methenyltetrahydrofolate ⇌ H+ + 10-Formyltetrahydrofolate | cytosol | 3.5.4.9 | CP000140_1_220 | -
rxn00985_c0: ATP:propanoate phosphotransferase | ATP + Propionate ⇌ ADP + Propionyl phosphate | cytosol | 2.7.2.15, 2.7.2.1 | CP000140_1_3401 or CP000140_1_3615 | -
rxn01225_c0: Guanine aminohydrolase | H+ + H2O + Guanine → NH3 + XAN | cytosol | 3.5.4.3 | CP000140_1_1144 | -
rxn44493_c0: 2-iminopropanoate deaminase | H2O + 2-iminiopropanoate → Pyruvate + NH3 | cytosol | 3.5.99.10 | - | -
rxn00165_c0: L-serine ammonia-lyase | L-Serine → Pyruvate + NH3 | cytosol | 4.3.1.19 | CP000140_1_2007 | -
rxn00692_c0: 5,10-Methylenetetrahydrofolate:glycine hydroxymethyltransferase | H2O + Glycine + 5-10-Methylenetetrahydrofolate ⇌ L-Serine + Tetrahydrofolate | cytosol | 2.1.2.1 | CP000140_1_1286 | -
rxn15964_c0: 5,10-methylenetetrahydromethanopterin:glycine hydroxymethyltransferase | L-Serine + H4MPT → H2O + Glycine + 5,10-Methylenetetrahydromethanopterin | cytosol | 2.1.2.1 | CP000140_1_1286 | - Closed in the default model.